AGORA2 Clostridium bolteae 90B7: Unassigned
Organism: Clostridium bolteae 90B7
4 reactions and 10 genes.

- H+ + Oxaloacetate -> CO2 + Pyruvate in the cytosol. Oxaloacetate Decarboxylase (EC 1.1.1.38, 1.1.1.40, 4.1.1.-, 4.1.1.3), encoded by HMPREF1096_RS19905 or (HMPREF1096_RS14110 or HMPREF1096_RS19910).
- ATP + D-glycerate -> 3-Phospho-D-glycerate + ADP + H+ in the cytosol. ATP:(R)-Glycerate 3-Phosphotransferase Ec:2.7.1.31, encoded by HMPREF1096_RS18945 or (WP_002568026.1 or WP_002567971.1 or HMPREF1096_RS18730 or HMPREF1096_RS19025) or HMPREF1096_RS01230.
- Isocitrate + NADP+ <-> oxalatosuccinate(3-) + H+ + NADPH in the cytosol. Isocitrate:NADP+ Oxidoreductase (Decarboxylating) Ec:1.1.1.42, encoded by HMPREF1096_RS25195.
- oxalatosuccinate(3-) + H+ -> 2-Oxoglutarate + CO2 in the cytosol. Oxalosuccinate:NADP+ Oxidoreductase (Decarboxylating) Ec:1.1.1.42, encoded by HMPREF1096_RS25195.